mannoseaerobicNH4 (SBRG/MetPath): Inorganic Ion Transport and Metabolism
Organism: Escherichia coli str. K-12 substr. MG1655
112 reactions and 82 genes.

1. Silver transport out via proton antiport (AGt3)
   Silver [cytosol] + H+ [extracellular space] -> H+ [cytosol] + Silver [extracellular space]
   Genes: cusC [b0572] and cusF [b0573] and cusB [b0574] and cusA [b0575]

2. Aerobactin reductase (ARBTNR1)
   2 Aerobactin + FADH2 -> 2 Aerobactin minus Fe3 + FAD + 2 Fe2+ + 2 H+  (cytosol)

3. Aerobactin secretion (to periplasm) (ARBTNtpp)
   Aerobactin minus Fe3 [cytosol] + H+ [periplasm] -> H+ [cytosol] + Aerobactin minus Fe3 [periplasm]

4. Iron (Fe+2) transport out via proton antiport (periplasm) (FE2t3pp)
   Fe2+ [cytosol] + H+ [periplasm] -> H+ [cytosol] + Fe2+ [periplasm]
   Genes: fieF [b3915]

5. Iron (II) transport via ABC system (periplasm) (FE2abcpp)
   ATP [cytosol] + H2O [cytosol] + Fe2+ [periplasm] -> ADP [cytosol] + Fe2+ [cytosol] + H+ [cytosol] + Phosphate [cytosol]
   Genes: feoB [b3409]

6. Iron (II) transport in via proton symport (periplasm) (FE2t2pp)
   Fe2+ [periplasm] + H+ [periplasm] -> Fe2+ [cytosol] + H+ [cytosol]
   Genes: mntH [b2392]

7. Iron (+2) transport in via permease (no H+) (FE2tpp)
   Fe2+ [periplasm] -> Fe2+ [cytosol]
   Genes: zupT [b3040]

8. Ferroxidase (FEROpp), EC 1.16.3.1
   4 Fe2+ + 4 H+ + O2 -> 4 Fe3+ + 2 H2O  (periplasm)
   Genes: cueO [b0123]

9. Iron (III) transport via ABC system (periplasm to cytoplasm) (FE3abcpp), EC 3.6.3.30
   ATP [cytosol] + H2O [cytosol] + Fe3+ [periplasm] -> ADP [cytosol] + Fe3+ [cytosol] + H+ [cytosol] + Phosphate [cytosol]

10. Aerobactin reductase (ARBTNR2)
   2 Aerobactin + Reduced FMN -> 2 Aerobactin minus Fe3 + 2 Fe2+ + FMN + 2 H+  (cytosol)

11. Aerobactin reductase (ARBTNR3)
   2 Aerobactin + Reduced riboflavin -> 2 Aerobactin minus Fe3 + 2 Fe2+ + 2 H+ + Riboflavin  (cytosol)

12. Aerobactin Fe-loading reaction (spontaneous) (ARBTNexs)
   Aerobactin minus Fe3 + Fe3+ -> Aerobactin  (extracellular space)
   Genes: none (spontaneous)

13. Calcium (Ca+2) transport out via proton antiport (periplasm) (CA2t3pp)
   Calcium [cytosol] + H+ [periplasm] -> H+ [cytosol] + Calcium [periplasm]
   Genes: chaA [b1216]

14. Calcium / sodium antiporter (1:1) (CAt6pp)
   Calcium [cytosol] + Sodium [periplasm] <-> Sodium [cytosol] + Calcium [periplasm]
   Genes: yrbG [b3196]

15. Chloride transport out via proton antiport (2:1) (periplasm) (CLt3_2pp)
   H+ [cytosol] + 2 Chloride [periplasm] -> 2 Chloride [cytosol] + H+ [periplasm]
   Genes: clcA [b0155] or clcB [b1592]

16. Coprogen(Fe(III)) reductase (CPGNR1)
   2 Coprogen + FADH2 -> 2 Coprogen unloaded (no Fe(III)) + FAD + 2 Fe2+ + 2 H+  (cytosol)

17. Coprogen unloaded secretion (CPGNUtpp)
   Coprogen unloaded (no Fe(III)) [cytosol] + H+ [periplasm] -> H+ [cytosol] + Coprogen unloaded (no Fe(III)) [periplasm]

18. Coprogen unloaded secretion (extracellular) (CPGNUtex)
   Coprogen unloaded (no Fe(III)) [periplasm] + H+ [periplasm] -> H+ [cytosol] + Coprogen unloaded (no Fe(III)) [extracellular space]

19. Coprogen Fe-loading reaction (spontaneaous) (CPGNexs)
   Coprogen unloaded (no Fe(III)) + Fe3+ -> Coprogen  (extracellular space)
   Genes: none (spontaneous)

20. Coprogen(Fe(III)) reductase (CPGNR2)
   2 Coprogen + Reduced FMN -> 2 Coprogen unloaded (no Fe(III)) + 2 Fe2+ + FMN + 2 H+  (cytosol)

21. Coprogen(Fe(III)) reductase (CPGNR3)
   2 Coprogen + Reduced riboflavin -> 2 Coprogen unloaded (no Fe(III)) + 2 Fe2+ + 2 H+ + Riboflavin  (cytosol)

22. Copper (Cu +1) ABC transporter (periplasm) (CU1abcpp), EC 3.6.3.54
   ATP [cytosol] + Cu+ [cytosol] + H2O [cytosol] -> ADP [cytosol] + H+ [cytosol] + Phosphate [cytosol] + Cu+ [periplasm]
   Genes: copA [b0484]

23. Cuprous Oxidase (Cu+1) (CU1Opp), EC 1.16.3
   4 Cu+ + 4 H+ + O2 -> 4 Cu2+ + 2 H2O  (periplasm)
   Genes: cueO [b0123]

24. Copper transport in via permease (no H+) (CU2tpp)
   Cu2+ [periplasm] -> Cu2+ [cytosol]
   Genes: zupT [b3040]

25. Copper (Cu+2) ABC transporter (periplasm) (CU2abcpp), EC 3.6.3, 3.6.3.4
   ATP [cytosol] + Cu2+ [cytosol] + H2O [cytosol] -> ADP [cytosol] + H+ [cytosol] + Phosphate [cytosol] + Cu2+ [periplasm]
   Genes: zntA [b3469]

26. Cyanide sulfurtransferase (periplasmic) (CYANSTpp), EC 2.8.1.1
   Hydrogen cyanide + Thiosulfate -> H+ + Sulfite + Thiocyanate  (periplasm)
   Genes: pspE [b1308]

27. FMNH2-dependent monooxygenase (FDMO), EC 1.14.14.5
   Reduced FMN + Isethionic acid + O2 -> FMN + Glycolaldehyde + H+ + H2O + Sulfite  (cytosol)
   Genes: ssuD [b0935]

28. FMNH2-dependent monooxygenase (methanesulfonate) (FDMO2), EC 1.14.14.34, 1.14.14.5, 1.14.14.
   Reduced FMN + Methanesulfonate + O2 -> Formaldehyde + FMN + H+ + H2O + Sulfite  (cytosol)
   Genes: ssuD [b0935]

29. FMNH2-dependent monooxygenase (ethanesulfonate) (FDMO3)
   Ethanesulfonate + Reduced FMN + O2 -> Acetaldehyde + FMN + H+ + H2O + Sulfite  (cytosol)
   Genes: ssuD [b0935]

30. FMNH2-dependent monooxygenase (butanesulfonate) (FDMO4), EC 1.14.14.5
   Butanesulfonate + Reduced FMN + O2 -> Butanal + FMN + H+ + H2O + Sulfite  (cytosol)
   Genes: ssuD [b0935]

31. FMNH2-dependent monooxygenase (sulfoacetate) (FDMO6)
   Reduced FMN + O2 + Sulfoacetate -> FMN + Glyoxylate + H+ + H2O + Sulfite  (cytosol)
   Genes: ssuD [b0935]

32. Iron transport from ferric-dicitrate via ABC system (periplasm) (FE3DCITabcpp)
   ATP [cytosol] + H2O [cytosol] + Fe(III)dicitrate [periplasm] -> ADP [cytosol] + 2 Citrate [cytosol] + Fe3+ [cytosol] + H+ [cytosol] + Phosphate [cytosol]
   Genes: fecB [b4290] and fecC [b4289] and fecD [b4288] and fecE [b4287]

33. Ferric 2,3-dihydroxybenzoylserine transport via ABC system (periplasm) (FE3DHBZSabcpp)
   ATP [cytosol] + H2O [cytosol] + Ferric 2,3-dihydroxybenzoylserine [periplasm] -> ADP [cytosol] + Ferric 2,3-dihydroxybenzoylserine [cytosol] + H+ [cytosol] + Phosphate [cytosol]
   Genes: fepB [b0592] and fepC [b0588] and fepD [b0590] and fepG [b0589]

34. Release of Fe(III) from ferric 2,3-dihydroxybenzoylserine (FE3DHBZR)
   Ferric 2,3-dihydroxybenzoylserine -> 2,3-dihydroxybenzoylserine + Fe3+  (cytosol)

35. Ferric-dicitrate transport via ABC system (periplasm) (FE3HOXabcpp)
   ATP [cytosol] + H2O [cytosol] + Fe(III)hydroxamate [periplasm] -> ADP [cytosol] + Fe(III)hydroxamate [cytosol] + H+ [cytosol] + Phosphate [cytosol]
   Genes: fhuB [b0153] and fhuC [b0151] and fhuD [b0152]

36. Fe(III)hydroxamate reductase (FE3HOXR1)
   FADH2 + 2 Fe(III)hydroxamate -> FAD + 2 Fe2+ + 2 Fe(III)hydoxamate, unloaded + 2 H+  (cytosol)

37. Fe(III)hydroxamate unloaded secretion (FE3HOXUtex)
   Fe(III)hydoxamate, unloaded [cytosol] + H+ [periplasm] -> H+ [cytosol] + Fe(III)hydoxamate, unloaded [periplasm]

38. Fe(III)hydroxamate unloaded secretion (extracellular) (FE3HOXUtpp)
   Fe(III)hydoxamate, unloaded [periplasm] + H+ [periplasm] -> H+ [cytosol] + Fe(III)hydoxamate, unloaded [extracellular space]

39. Fe(III) hydroxamate Fe-loading reaction (spontaneaous) (FE3HOXexs)
   Fe3+ + Fe(III)hydoxamate, unloaded -> Fe(III)hydroxamate  (extracellular space)
   Genes: none (spontaneous)

40. Fe(III)hydroxamate reductase (FE3HOXR2)
   2 Fe(III)hydroxamate + Reduced FMN -> 2 Fe2+ + 2 Fe(III)hydoxamate, unloaded + FMN + 2 H+  (cytosol)

41. Fe(III)hydroxamate reductase (FE3HOXR3)
   2 Fe(III)hydroxamate + Reduced riboflavin -> 2 Fe2+ + 2 Fe(III)hydoxamate, unloaded + 2 H+ + Riboflavin  (cytosol)

42. Ferrichrome transport via ABC system (periplasm) (FECRMabcpp), EC 3.6.3.34
   ATP [cytosol] + H2O [cytosol] + Ferrichrome [periplasm] -> ADP [cytosol] + Ferrichrome [cytosol] + H+ [cytosol] + Phosphate [cytosol]
   Genes: fhuB [b0153] and fhuC [b0151] and fhuD [b0152]

43. Ferrichrome reductase (FECRMR1)
   FADH2 + 2 Ferrichrome -> FAD + 2 Fe2+ + 2 Ferrichrome minus Fe(III) + 2 H+  (cytosol)

44. Ferrichrome (minus Fe) secretion (to periplasm) (FECRMUtpp)
   Ferrichrome minus Fe(III) [cytosol] + H+ [periplasm] -> H+ [cytosol] + Ferrichrome minus Fe(III) [periplasm]

45. Ferrichrome (minus Fe) secretion (to extracellular) (FECRMUtex)
   Ferrichrome minus Fe(III) [periplasm] + H+ [periplasm] -> H+ [cytosol] + Ferrichrome minus Fe(III) [extracellular space]

46. Ferrichrome Fe(III)-loading reaction (spontaneous) (FECRMexs)
   Fe3+ + Ferrichrome minus Fe(III) -> Ferrichrome  (extracellular space)
   Genes: none (spontaneous)

47. Ferrichrome reductase (FECRMR2)
   2 Ferrichrome + Reduced FMN -> 2 Fe2+ + 2 Ferrichrome minus Fe(III) + FMN + 2 H+  (cytosol)

48. Ferrichrome reductase (FECRMR3)
   2 Ferrichrome + Reduced riboflavin -> 2 Fe2+ + 2 Ferrichrome minus Fe(III) + 2 H+ + Riboflavin  (cytosol)

49. Fe-enterobactin transport via ABC system (periplasm) (FEENTERabcpp), EC 3.6.3.34
   ATP [cytosol] + H2O [cytosol] + Fe-enterobactin [periplasm] -> ADP [cytosol] + Fe-enterobactin [cytosol] + H+ [cytosol] + Phosphate [cytosol]
   Genes: fepB [b0592] and fepC [b0588] and fepD [b0590] and fepG [b0589]

50. Enterochelin Esterase (Fe containing) (ENTERES2)
   Fe-enterobactin + 3 H2O -> 3 2,3-dihydroxybenzoylserine + Fe3+ + 3 H+  (cytosol)
   Genes: fes [b0585]

51. Fe-enterobactin reduction (Fe(III)-unloading) (FEENTERR1)
   FADH2 + 2 Fe-enterobactin -> 2 Enterochelin + FAD + 2 Fe2+ + 2 H+  (cytosol)

52. Enterochelin Esterase (ENTERES), EC 3.1.1
   Enterochelin + 3 H2O -> 3 2,3-dihydroxybenzoylserine + 3 H+  (cytosol)
   Genes: fes [b0585]

53. Fe-enterobactin reduction (Fe(III)-unloading) (FEENTERR2)
   2 Fe-enterobactin + Reduced FMN -> 2 Enterochelin + 2 Fe2+ + FMN + 2 H+  (cytosol)

54. Fe-enterobactin reduction (Fe(III)-unloading) (FEENTERR3)
   2 Fe-enterobactin + Reduced riboflavin -> 2 Enterochelin + 2 Fe2+ + 2 H+ + Riboflavin  (cytosol)

55. Enterochelin transport (secretion periplasm) (FEENTERtex)
   Enterochelin [periplasm] + H+ [periplasm] -> H+ [cytosol] + Enterochelin [extracellular space]
   Genes: tolC [b3035]

56. Enterobactin Fe(III) binding (spontaneous) (FEENTERexs)
   Enterochelin + Fe3+ -> Fe-enterobactin  (extracellular space)
   Genes: none (spontaneous)

57. Ferroxamine transport via ABC system (periplasm) (FEOXAMabcpp)
   ATP [cytosol] + H2O [cytosol] + Ferroxamine [periplasm] -> ADP [cytosol] + Ferroxamine [cytosol] + H+ [cytosol] + Phosphate [cytosol]
   Genes: fhuB [b0153] and fhuC [b0151] and fhuD [b0152]

58. Ferroxamine reductase (FEOXAMR1)
   FADH2 + 2 Ferroxamine -> FAD + 2 Fe2+ + 2 Ferroxamine minus Fe(3) + 2 H+  (cytosol)
   Genes: fhuF [b4367]

59. Ferroxamine (minus Fe3) secretion (to periplasm) (FEOXAMUtpp)
   Ferroxamine minus Fe(3) [cytosol] + H+ [periplasm] -> H+ [cytosol] + Ferroxamine minus Fe(3) [periplasm]

60. Ferroxamine (minus Fe3) secretion (to extracellular) (FEOXAMUtex)
   Ferroxamine minus Fe(3) [periplasm] + H+ [periplasm] -> H+ [cytosol] + Ferroxamine minus Fe(3) [extracellular space]

61. Ferroxamine Fe3-loading reaction (spontaneous) (FEOXAMexs)
   Fe3+ + Ferroxamine minus Fe(3) -> Ferroxamine  (extracellular space)
   Genes: none (spontaneous)

62. Ferroxamine reductase (FEOXAMR2)
   2 Ferroxamine + Reduced FMN -> 2 Fe2+ + 2 Ferroxamine minus Fe(3) + FMN + 2 H+  (cytosol)
   Genes: fhuF [b4367]

63. Ferroxamine reductase (FEOXAMR3)
   2 Ferroxamine + Reduced riboflavin -> 2 Fe2+ + 2 Ferroxamine minus Fe(3) + 2 H+ + Riboflavin  (cytosol)
   Genes: fhuF [b4367]

64. Hydrogen sulfide oxidation (H2SO)
   Hydrogen sulfide + 2 O2 -> 2 H+ + Sulfate  (cytosol)

65. Mercury (Hg+2) ABC transporter (periplasm) (HG2abcpp)
   ATP [cytosol] + H2O [cytosol] + Hg2+ [cytosol] -> ADP [cytosol] + H+ [cytosol] + Phosphate [cytosol] + Hg2+ [periplasm]
   Genes: zntA [b3469]

66. Mercury (Hg+2) transport out via proton antiport (periplasm) (HG2t3pp)
   Hg2+ [cytosol] + H+ [periplasm] -> H+ [cytosol] + Hg2+ [periplasm]
   Genes: fieF [b3915]

67. Magnesium (Mg+2) transport in/out via proton antiport (periplasm) (MG2t3_2pp)
   2 H+ [cytosol] + Magnesium [periplasm] <-> Magnesium [cytosol] + 2 H+ [periplasm]

68. Magnesium (+2) transport in via diffusion (MG2tpp)
   Magnesium [periplasm] -> Magnesium [cytosol]
   Genes: corA [b3816]

69. Magnesium (Mg+2) ABC transporter (ubtake, periplasm) (MG2uabcpp), EC 3.6.3.2
   ATP [cytosol] + H2O [cytosol] + Magnesium [periplasm] -> ADP [cytosol] + H+ [cytosol] + Magnesium [cytosol] + Phosphate [cytosol]
   Genes: mgtA [b4242]

70. Molybdate transport via ABC system (periplasm) (MOBDabcpp), EC 3.6.3.29
   ATP [cytosol] + H2O [cytosol] + Molybdate [periplasm] -> ADP [cytosol] + H+ [cytosol] + Molybdate [cytosol] + Phosphate [cytosol]
   Genes: (modA [b0763] and modB [b0764] and modC [b0765]) or (cysA [b2422] and cysU [b2424] and cysW [b2423] and sbp [b3917]) or (cysA [b2422] and cysP [b2425] and cysU [b2424] and cysW [b2423])

71. Nitrious oxide transport (diffusion) (N2Otpp)
   Nitrous oxide [periplasm] <-> Nitrous oxide [cytosol]
   Genes: none (spontaneous)

72. Sodium proton antiporter (H:NA is 1.5) (periplasm) (NAt3_1p5pp)
   2 Sodium [cytosol] + 3 H+ [periplasm] -> 3 H+ [cytosol] + 2 Sodium [periplasm]
   Genes: nhaB [b1186]

73. Sodium proton antiporter (H:NA is 2) (periplasm) (NAt3_2pp)
   Sodium [cytosol] + 2 H+ [periplasm] -> 2 H+ [cytosol] + Sodium [periplasm]
   Genes: nhaA [b0019]

74. Sodium transport out via proton antiport (cytoplasm to periplasm) (NAt3pp)
   Sodium [cytosol] + H+ [periplasm] -> H+ [cytosol] + Sodium [periplasm]
   Genes: mdfA [b0842] or chaA [b1216]

75. Ammonia reversible transport (periplasm) (NH4tpp)
   Ammonium [periplasm] <-> Ammonium [cytosol]
   Genes: amtB [b0451] (can also be spontaneous)

76. NO transport (diffusion) (NOtpp)
   Nitric oxide [periplasm] <-> Nitric oxide [cytosol]
   Genes: none (spontaneous)

77. O2 transport via diffusion (periplasm) (O2tpp)
   O2 [periplasm] <-> O2 [cytosol]
   Genes: none (spontaneous)

78. Phosphate reversible transport via symport (periplasm) (PIt2rpp)
   H+ [periplasm] + Phosphate [periplasm] <-> H+ [cytosol] + Phosphate [cytosol]
   Genes: pitB [b2987] or pitA [b3493]

79. Phosphate transport via ABC system (uptake, periplasm) (PIuabcpp), EC 3.6.3.27
   ATP [cytosol] + H2O [cytosol] + Phosphate [periplasm] -> ADP [cytosol] + H+ [cytosol] + 2 Phosphate [cytosol]
   Genes: pstA [b3726] and pstB [b3725] and pstC [b3727] and pstS [b3728]

80. Selenate transport via proton symport (periplasm) (SELtpp)
   2 H+ [periplasm] + Selenate [periplasm] -> 2 H+ [cytosol] + Selenate [cytosol]
   Genes: cysA [b2422] and cysP [b2425] and cysU [b2424] and cysW [b2423]

81. Selenate reductase (SELR)
   Menaquinol 8 + Selenate -> H2O + Menaquinone 8 + Selenite  (cytosol)
   Genes: ynfE [b1587] and ynfF [b1588] and ynfG [b1589] and ynfH [b1590]

82. Selenate glutathione reductase (SELGTHR)
   4 Reduced glutathione + 2 H+ + Selenite -> Selenodiglutathione + Oxidized glutathione + 3 H2O  (cytosol)

83. Selenate glutathione reductase II (SELGTHR2)
   Selenodiglutathione + H+ + NADPH -> Glutathiolselenolate + Reduced glutathione + NADP+  (cytosol)

84. Selenate glutathione reductase III (SELGTHR3)
   Glutathiolselenolate + NADPH -> Reduced glutathione + NADP+ + Selenide  (cytosol)

85. Arsenate reductase (ASR), EC 1.20.4.1
   Arsenate + 2 Reduced glutathione -> Arsenite + Oxidized glutathione + H2O  (cytosol)
   Genes: arsC [b3503] and grxB [b1064]

86. Selenite transport via proton symport (periplasm) (SLNTtpp)
   H+ [periplasm] + Selenite [periplasm] -> H+ [cytosol] + Selenite [cytosol]
   Genes: cysA [b2422] and cysP [b2425] and cysU [b2424] and cysW [b2423]

87. SO2 transport via diffusion (periplasm) (SO2tpp)
   Sulfur dioxide [periplasm] <-> Sulfur dioxide [cytosol]
   Genes: none (spontaneous)

88. Sulfate transport in via proton symport (periplasm to cytoplasm) (SO4t2pp)
   H+ [periplasm] + Sulfate [periplasm] -> H+ [cytosol] + Sulfate [cytosol]
   Genes: dauA [b1206]

89. Sulfate transport via ABC system (periplasm) (SULabcpp), EC 3.6.3.25
   ATP [cytosol] + H2O [cytosol] + Sulfate [periplasm] -> ADP [cytosol] + H+ [cytosol] + Phosphate [cytosol] + Sulfate [cytosol]
   Genes: (cysA [b2422] and cysP [b2425] and cysU [b2424] and cysW [b2423]) or (modA [b0763] and modB [b0764] and modC [b0765]) or (cysA [b2422] and cysU [b2424] and cysW [b2423] and sbp [b3917])

90. Thiosulfate transport via ABC system (periplasm) (TSULabcpp), EC 3.6.3.25
   ATP [cytosol] + H2O [cytosol] + Thiosulfate [periplasm] -> ADP [cytosol] + H+ [cytosol] + Phosphate [cytosol] + Thiosulfate [cytosol]
   Genes: (cysA [b2422] and cysP [b2425] and cysU [b2424] and cysW [b2423]) or (cysA [b2422] and cysU [b2424] and cysW [b2423] and sbp [b3917])

91. Tungstate transport via ABC system (periplasm) (TUNGSabcpp), EC 3.6.3.55
   ATP [cytosol] + H2O [cytosol] + Tungstate [periplasm] -> ADP [cytosol] + H+ [cytosol] + Phosphate [cytosol] + Tungstate [cytosol]
   Genes: modA [b0763] and modB [b0764] and modC [b0765]

92. Cadmium (Cd+2) ABC transporter (periplasm) (CD2abcpp), EC 3.6.3.3, 3.6.3.46
   ATP [cytosol] + Cadmium [cytosol] + H2O [cytosol] -> ADP [cytosol] + H+ [cytosol] + Phosphate [cytosol] + Cadmium [periplasm]
   Genes: zntA [b3469]

93. Cadmium (+2) transport in via permease (no H+) (CD2tpp)
   Cadmium [periplasm] -> Cadmium [cytosol]
   Genes: zupT [b3040]

94. Cadmium (Cd+2) transport out via proton antiport (periplasm) (CD2t3pp)
   Cadmium [cytosol] + H+ [periplasm] -> H+ [cytosol] + Cadmium [periplasm]
   Genes: fieF [b3915] or zitB [b0752]

95. Cobalt (Co+2) ABC transporter (periplasm) (COBALT2abcpp)
   ATP [cytosol] + Co2+ [cytosol] + H2O [cytosol] -> ADP [cytosol] + H+ [cytosol] + Phosphate [cytosol] + Co2+ [periplasm]
   Genes: zntA [b3469]

96. Cobalt transport in via permease (no H+) (COBALT2tpp)
   Co2+ [periplasm] -> Co2+ [cytosol]
   Genes: zupT [b3040] or corA [b3816]

97. Cobalt (Co+2) transport out via proton antiport (periplasm) (COBALT2t3pp)
   Co2+ [cytosol] + H+ [periplasm] -> H+ [cytosol] + Co2+ [periplasm]
   Genes: zitB [b0752] or fieF [b3915]

98. Potassium ABC transporter (periplasm) (Kabcpp), EC 3.6.3.10, 3.6.3.12
   ATP [cytosol] + H2O [cytosol] + Potassium [periplasm] -> ADP [cytosol] + H+ [cytosol] + Potassium [cytosol] + Phosphate [cytosol]
   Genes: (kdpA [b0698] and kdpB [b0697] and kdpC [b0696]) or (kdpA [b0698] and kdpB [b0697] and kdpC [b0696] and kdpF [b4513])

99. Potassium transport out via proton antiport (periplasm) (Kt3pp)
   Potassium [cytosol] + H+ [periplasm] -> H+ [cytosol] + Potassium [periplasm]
   Genes: chaA [b1216] or mdfA [b0842] or kefB [b3350] or kefC [b0047]

100. Potassium transport in via proton symport (periplasm) (Kt2pp)
   H+ [periplasm] + Potassium [periplasm] -> H+ [cytosol] + Potassium [cytosol]
   Genes: (sapD [b1291] and trkA [b3290] and trkH [b3849]) or kch [b1250] or (sapD [b1291] and trkA [b3290] and trkG [b1363]) or kup [b3747]

101. Manganese (Mn+2) transport out via proton antiport (periplasm) (MN2t3pp)
   Mn2+ [cytosol] + H+ [periplasm] -> H+ [cytosol] + Mn2+ [periplasm]
   Genes: fieF [b3915] or zitB [b0752]

102. Manganese transport in via permease (no H+) (MN2tpp)
   Mn2+ [periplasm] -> Mn2+ [cytosol]
   Genes: zupT [b3040]

103. Nickle (Ni+2) ABC transporter (periplasm) (NI2abcpp), EC 3.6.3.24
   ATP [cytosol] + H2O [cytosol] + Nickel [cytosol] -> ADP [cytosol] + H+ [cytosol] + Phosphate [cytosol] + Nickel [periplasm]
   Genes: zntA [b3469]

104. Nickel (+2) transport in via permease (no H+) (NI2tpp)
   Nickel [periplasm] -> Nickel [cytosol]
   Genes: corA [b3816]

105. Nickle (Ni+2) transport out via proton antiport (periplasm) (NI2t3pp)
   Nickel [cytosol] + H+ [periplasm] -> H+ [cytosol] + Nickel [periplasm]
   Genes: fieF [b3915] or zitB [b0752]

106. Nickel transport via ABC system (uptake, periplasm) (NI2uabcpp), EC 3.6.3.24
   ATP [cytosol] + H2O [cytosol] + Nickel [periplasm] -> ADP [cytosol] + H+ [cytosol] + Nickel [cytosol] + Phosphate [cytosol]
   Genes: (nikA [b3476] and nikB [b3477] and nikC [b3478] and nikD [b3479] and nikE [b3480]) or mgtA [b4242]

107. Nitrite transport in via proton symport, reversible (periplasm) (NO2t2rpp)
   H+ [periplasm] + Nitrite [periplasm] <-> H+ [cytosol] + Nitrite [cytosol]
   Genes: nirC [b3367] or narK [b1223]

108. Nitrate transport in via nitrite antiport (periplasm) (NO3t7pp)
   Nitrite [cytosol] + Nitrate [periplasm] -> Nitrate [cytosol] + Nitrite [periplasm]
   Genes: narK [b1223] or narU [b1469]

109. Zinc (Zn+2) ABC transporter, efflux (periplasm) (ZN2abcpp), EC 3.6.3.5
   ATP [cytosol] + H2O [cytosol] + Zinc [cytosol] -> ADP [cytosol] + H+ [cytosol] + Phosphate [cytosol] + Zinc [periplasm]
   Genes: zntA [b3469]

110. Zinc transport in via permease (no H+) (ZN2tpp)
   Zinc [periplasm] -> Zinc [cytosol]
   Genes: zupT [b3040]

111. Zinc (Zn+2) transport out via proton antiport (periplasm) (ZN2t3pp)
   Zinc [cytosol] + H+ [periplasm] -> H+ [cytosol] + Zinc [periplasm]
   Genes: fieF [b3915] or zitB [b0752]

112. Zinc (Zn+2) transport via ABC system (periplasm) (ZNabcpp), EC 3.6.3.5
   ATP [cytosol] + H2O [cytosol] + Zinc [periplasm] -> ADP [cytosol] + H+ [cytosol] + Phosphate [cytosol] + Zinc [cytosol]
   Genes: znuA [b1857] and znuB [b1859] and znuC [b1858]

Genes: cusC, cusF, cusB, cusA, arsC, grxB, chaA, yrbG, zntA, fieF, zitB, zupT, clcA, clcB, corA, cueO, copA, pspE, fes, ssuD, feoB, mntH, fecB, fecC, fecD, fecE, fepB, fepC, fepD, fepG, fhuB, fhuC, fhuD, tolC, fhuF, kdpA, kdpB, kdpC, kdpF, sapD, trkA, trkH, kch, trkG, kup, mdfA, kefB, kefC, mgtA, modA, modB, modC, cysA, cysU, cysW, sbp, cysP, nhaB, nhaA, amtB, nikA, nikB, nikC, nikD, nikE, nirC, narK, narU, pitB, pitA, pstA, pstB, pstC, pstS, ynfE, ynfF, ynfG, ynfH, dauA, znuA, znuB, znuC